Taurine and hypotaurine metabolism in Buchnera aphidicola subsp. Acyrthosiphon pisum (strain JF98)
Subsystem of Path2Models BMID000000140315, a genome-scale metabolic model of Buchnera aphidicola subsp. Acyrthosiphon pisum (strain JF98). It holds 2 reactions and 3 genes.
The model assigns no subsystems; reactions are grouped by the KEGG pathway of their KEGG reaction, so a group may be only a fragment of its pathway. Arrows are two-way because the pipeline did not curate directions.

reaction | equation | compartment | EC | gene rule | PMID
ATP:acetate phosphotransferase | acetyl phosphate(2-) + ADP ⇌ acetate + ATP | intracellular | 2.7.2.1, 2.7.2.15 | CWU_01135 or MetaCyc_BU175_MONOMER | -
acetyl-CoA:phosphate acetyltransferase | CoA + acetyl phosphate(2-) ⇌ acetyl-CoA(4-) + phosphate | intracellular | 2.3.1.8 | MetaCyc_BU176_MONOMER | -

Genes: CWU_01135, MetaCyc_BU175_MONOMER, MetaCyc_BU176_MONOMER